succinate fermentation to butanoate in an organism or community that the file does not name
Subsystem of ecoli_k12-draft (kshitijtandon/fisabio-gapseq-workshop), a genome-scale metabolic model of an organism or community that the file does not name. It holds 8 reactions and 7 genes.

reaction | equation | compartment | EC | gene rule | PMID
4-Hydroxybutanoate:NAD+ oxidoreductase | NAD + 4-Hydroxybutanoate <-> H+ + NADH + 4-Oxobutanoate | cytosol | 1.1.1.61 | NP_418318.1 | -
succinate-semialdehyde:NADP+ oxidoreductase (CoA-acylating) | H+ + NADPH + Succinyl-CoA <-> NADP + CoA + 4-Oxobutanoate | cytosol | 1.2.1.76 | NP_415757.1 | -
Butanoyl-CoA:acetate CoA-transferase | Acetate + Butyryl-CoA <-> Acetyl-CoA + Butyrate | cytosol | 2.8.3.1, 2.8.3.8 | (NP_416209.1 or NP_416725.1) and NP_416553.1 and NP_416726.1 | -
Acetoacetyl-CoA:acetate CoA-transferase | Acetate + Acetoacetyl-CoA <-> Acetyl-CoA + Acetoacetate | cytosol | 2.8.3.1, 2.8.3.8 | (NP_416209.1 or NP_416725.1) and NP_416553.1 and NP_416726.1 | -
3-hydroxy-5-oxohexanoyl-CoA:acetate CoA-transferase | H+ + Acetyl-CoA + 3-Hydroxy-5-oxohexanoate <-> Acetate + 3-Hydroxy-5-oxohexanoyl-CoA | cytosol | 2.8.3.1, 2.8.3.8 | (NP_416209.1 or NP_416725.1) and NP_416553.1 and NP_416726.1 | -
Acyl-CoA:acetate CoA-transferase | Acetate + Acyl-CoA -> H+ + Acetyl-CoA + Alkanate | cytosol | 2.8.3.1, 2.8.3.8 | (NP_416209.1 or NP_416725.1) and NP_416553.1 and NP_416726.1 | -
Acetyl-CoA:hexanoate-CoA transferase | Acetyl-CoA + Hexanoate <-> Acetate + Hexanoyl-CoA | cytosol | 2.8.3.1, 2.8.3.8 | (NP_416209.1 or NP_416725.1) and NP_416553.1 and NP_416726.1 | -
RXN-8807 | Acetyl-CoA + Succinate <-> Acetate + Succinyl-CoA | cytosol | 2.8.3.18 | NP_417395.1 | -